Murein Recycling in an organism or community that the file does not name
Subsystem of SRR9275225.asm1 (Gibbons-Lab/2021_microbiome_course_data), a genome-scale metabolic model of an organism or community that the file does not name. It holds 13 reactions and 8 genes.
The model file names no subsystems; reactions are grouped by the subsystem or pathway that their identifiers have in BiGG, VMH, KEGG or MetaCyc, so a group may be only a fragment of its pathway.

- N-Acetyl-D-glucosamine + ATP => N-Acetyl-D-glucosamine 6-phosphate + ADP + H+ in the cytosol. N-acetylglucosamine kinase (EC 2.7.1.59), no gene assigned. Rhea 17417, 17418; KEGG R01201; MetaNetX MNXR95249.
- D-Alanyl-D-alanine + H2O => 2 D-Alanine in the cytosol. D-alanine-D-alanine dipeptidase (EC 3.4.13.22), encoded by k141_68_5. Rhea 20661, 20662; KEGG R07651; MetaNetX MNXR95675.
- L-alanine-L-glutamate + H2O => L-Alanine + L-Glutamate in the cytosol. L-alanyl-gamma-L-glutamate peptidase (EC 3.4.13.18), no gene assigned. Rhea 29335, 29336; MetaNetX MNXR101011.
- H2O + Two disacharide linked murein units, tripeptide crosslinked tetrapeptide (A2pm->D-ala) (middle of chain) => Two linked disacharide tetrapeptide and tripeptide murein units (uncrosslinked, middle of chain) in the periplasm. Murein D,D-endopeptidase (murein3px4p) (periplasm), no gene assigned. MetaNetX MNXR101435.
- Two linked disacharide tetrapeptide and tripeptide murein units (uncrosslinked, middle of chain) => N-Acetyl-D-glucosamine(anhydrous)N-Acetylmuramyl-tripeptide + N-Acetyl-D-glucosamine(anhydrous)N-Acetylmuramyl-tetrapeptide in the periplasm. Murein lytic transglycosylase (murein4p3p) (periplasm), no gene assigned. MetaNetX MNXR143246.
- N-Acetyl-D-glucosamine(anhydrous)N-Acetylmuramyl-tripeptide + H2O => L-alanine-D-glutamate-meso-2,6-diaminoheptanedioate + N-Acetyl-D-glucosamine(anhydrous)N-Acetylmuramic acid in the periplasm. N-Acetyl-D-glucosamine(anhydrous)N-Acetylmuramyl-tripeptide amidase (periplasm), no gene assigned. MetaNetX MNXR95543.
- L-alanine-D-glutamate-meso-2,6-diaminoheptanedioate [periplasm] + ATP [cytosol] + H2O [cytosol] => L-alanine-D-glutamate-meso-2,6-diaminoheptanedioate [cytosol] + ADP [cytosol] + H+ [cytosol] + Phosphate [cytosol]. Tripeptide (LalaDgluMdap) transport via ABC system (periplasm), encoded by k141_72_133 or (k141_17_5 and k141_35_50 and k141_35_53) or (k141_17_5 and k141_35_50 and k141_72_133) or (k141_17_5 and k141_72_133 and k141_72_95) or (k141_35_49 and k141_35_50 and k141_72_133). MetaNetX MNXR94970.
- L-alanine-D-glutamate-meso-2,6-diaminoheptanedioate + ATP + UDP-N-acetylmuramate => ADP + H+ + Phosphate + UDP-N-acetylmuramoyl-L-alanyl-D-gamma-glutamyl-meso-2,6-diaminopimelate in the cytosol. UDP-N-acetylmuramate:L-alanyl-gamma-D-glutamyl-meso-diaminopimelate ligase, encoded by k141_45_12. MetaNetX MNXR143440.
- N-Acetyl-D-glucosamine(anhydrous)N-Acetylmuramyl-tetrapeptide + H2O => L-alanine-D-glutamate-meso-2,6-diaminoheptanedioate-D-alanine + N-Acetyl-D-glucosamine(anhydrous)N-Acetylmuramic acid in the periplasm. N-Acetyl-D-glucosamine(anhydrous)N-Acetylmuramyl-tetrapeptide amidase (periplasm), no gene assigned. MetaNetX MNXR95546.
- L-alanine-D-glutamate-meso-2,6-diaminoheptanedioate-D-alanine [periplasm] + ATP [cytosol] + H2O [cytosol] => L-alanine-D-glutamate-meso-2,6-diaminoheptanedioate-D-alanine [cytosol] + ADP [cytosol] + H+ [cytosol] + Phosphate [cytosol]. Tetrapeptide (LalaDgluMdapDala) transport via ABC system (periplasm), encoded by k141_72_133 or (k141_35_50 and k141_72_133) or (k141_35_49 and k141_35_50 and k141_35_53) or (k141_35_49 and k141_35_50 and k141_72_133) or (k141_35_49 and k141_72_133 and k141_72_95). MetaNetX MNXR95050.
- L-alanine-D-glutamate-meso-2,6-diaminoheptanedioate-D-alanine + ATP + UDP-N-acetylmuramate => ADP + H+ + Phosphate + UDP-N-acetylmuramoyl-L-alanyl-D-gamma-glutamyl-meso-2,6-diaminopimelate-D-alanine in the cytosol. UDP-N-acetylmuramate:L-alanyl-gamma-D-glutamyl-meso-diaminopimelate-D-alanine ligase, encoded by k141_45_12. MetaNetX MNXR143441.
- H2O + UDP-N-acetylmuramoyl-L-alanyl-D-gamma-glutamyl-meso-2,6-diaminopimelate-D-alanine => D-Alanine + UDP-N-acetylmuramoyl-L-alanyl-D-gamma-glutamyl-meso-2,6-diaminopimelate in the cytosol. UDP-N-acetylmuramoyl-L-alanyl-D-gamma-glutamyl-meso-2,6-diaminopimelate-D-alanine L,D-carboxypeptidase, no gene assigned. MetaNetX MNXR105116.
- H2O + Two disacharide linked murein units, pentapeptide corsslinked tripeptide (A2pm->A2pm) (middle of chain) => Two linked disacharide pentapeptide and tripeptide murein units (uncrosslinked, middle of chain) in the periplasm. Murein L,D-endopeptidase (murein5px3p) (periplasm), no gene assigned. MetaNetX MNXR143243.

Genes: k141_72_133, k141_17_5, k141_35_50, k141_35_53, k141_72_95, k141_35_49, k141_68_5, k141_45_12